Metabolic pathways - Pseudomonas zeae (part 9 of 9)
KEGG pathway pze01100
Organism: Pseudomonas zeae (Prokaryotes > Bacteria > other Gammaproteobacteria > Pseudomonas)
Projected from a reference pathway through KEGG orthologs, so not all of it need apply to this organism.

Further reactions:
  Ethanol <=> Acetaldehyde. Ethanol + NAD+ <=> Acetaldehyde + NADH + H+ (R00754, EC 1.1.1.1). Catalysed by S-(hydroxymethyl)glutathione dehydrogenase / alcohol dehydrogenase: HU754_007150; alcohol dehydrogenase: yiaY.
  Mannitol <=> D-Fructose. Mannitol + NAD+ <=> D-Fructose + NADH + H+ (R00868, EC 1.1.1.67). Catalysed by mannitol 2-dehydrogenase: HU754_013775.
  D-Ribose <=> D-Ribose 5-phosphate. ATP + D-Ribose <=> ADP + D-Ribose 5-phosphate (R01051, EC 2.7.1.15). Catalysed by ribokinase: rbsK (HU754_019370).
  ADP-ribose <=> D-Ribose 5-phosphate. ADP-ribose + H2O <=> AMP + D-Ribose 5-phosphate (R01054, EC 3.6.1.13, 3.6.1.-). Catalysed by ADP-ribose diphosphatase: HU754_003575; ADP compounds hydrolase: nudE (HU754_002465).
  2-Oxosuccinamate <=> Oxaloacetate. 2-Oxosuccinamate + H2O <=> Oxaloacetate + Ammonia (R00348, EC 3.5.1.3). Catalysed by omega-amidase: HU754_024275.
  Acyl-[acyl-carrier protein] <=> trans-2,3-Dehydroacyl-[acyl-carrier protein]. Acyl-[acyl-carrier protein] + NADP+ <=> trans-2,3-Dehydroacyl-[acyl-carrier protein] + NADPH + H+ (R01404, EC 1.3.1.10). Catalysed by enoyl-[acyl-carrier protein] reductase I: HU754_012625.
  5-Methylcytosine <=> Thymine. 5-Methylcytosine + H2O <=> Thymine + Ammonia (R01411, EC 3.5.4.1). Catalysed by cytosine/creatinine deaminase: codA.
  D-Xylose <=> D-Xylulose (R01432, EC 5.3.1.5). Catalysed by xylose isomerase: xylA.
  Cob(I)alamin <=> Cobamide coenzyme. ATP + Cob(I)alamin <=> Triphosphate + Cobamide coenzyme (R01492, EC 2.5.1.17). Catalysed by cob(I)alamin adenosyltransferase: HU754_023345; cob(I)alamin adenosyltransferase: cobO.
  2-Amino-2-deoxy-D-gluconate <=> 2-Dehydro-3-deoxy-D-gluconate. 2-Amino-2-deoxy-D-gluconate <=> 2-Dehydro-3-deoxy-D-gluconate + Ammonia (R01544, EC 4.3.1.9). Catalysed by glucosaminate ammonia-lyase: trxB (HU754_005895).
  Deoxycytidine <=> dCMP. dCMP + H2O <=> Deoxycytidine + Orthophosphate (R01664, EC 3.1.3.5). Catalysed by 5'-nucleotidase: HU754_021265; 5'/3'-nucleotidase: surE.
  Pyridoxal <=> Pyridoxamine. Pyridoxamine + H2O + Oxygen <=> Pyridoxal + Ammonia + Hydrogen peroxide (R01710, EC 1.4.3.5). Catalysed by pyridoxamine 5'-phosphate oxidase: pdxH.
  Pyridoxal <=> Pyridoxine. Pyridoxine + Oxygen <=> Pyridoxal + Hydrogen peroxide (R01711, EC 1.4.3.5). Catalysed by pyridoxamine 5'-phosphate oxidase: pdxH.
  (R)-S-Lactoylglutathione <=> (R)-Lactate. (R)-S-Lactoylglutathione + H2O <=> Glutathione + (R)-Lactate (R01736, EC 3.1.2.6). Catalysed by hydroxyacylglutathione hydrolase: gloB (HU754_012660), HU754_024910.
  2-Keto-D-gluconic acid <=> D-Gluconic acid. D-Gluconic acid + NADP+ <=> 2-Keto-D-gluconic acid + NADPH + H+ (R01739, EC 1.1.1.215). Catalysed by glyoxylate/hydroxypyruvate/2-ketogluconate reductase: HU754_006145.
  2-Keto-D-gluconic acid <=> D-Gluconic acid. D-Gluconic acid + FAD <=> 2-Keto-D-gluconic acid + FADH2 (R01741, EC 1.1.99.3). Catalysed by gluconate 2-dehydrogenase alpha chain: HU754_001465; gluconate 2-dehydrogenase gamma chain: HU754_001470.
  O-Acetyl-L-homoserine <=> L-Homoserine. Acetyl-CoA + L-Homoserine <=> CoA + O-Acetyl-L-homoserine (R01776, EC 2.3.1.31). Catalysed by homoserine O-acetyltransferase/O-succinyltransferase: HU754_028400.
  Quinate <=> 3-Dehydroquinate. Quinate + NAD+ <=> 3-Dehydroquinate + NADH + H+ (R01872, EC 1.1.1.24). Catalysed by quinate/shikimate dehydrogenase (NAD+): HU754_026040.
  Quinate <=> 3-Dehydroquinate. Quinate + PQQ <=> PQQH2 + 3-Dehydroquinate (R01873, EC 1.1.5.8). Catalysed by quinate dehydrogenase (quinone): HU754_014285.
  Imidazole-4-acetaldehyde <=> Imidazole-4-acetate. Imidazole-4-acetaldehyde + NAD+ + H2O <=> Imidazole-4-acetate + NADH + H+ (R04065, EC 1.2.1.3). Catalysed by aldehyde dehydrogenase (NAD+): HU754_014425.
  N-Methylhistamine <=> Methylimidazole acetaldehyde. N-Methylhistamine + H2O + Oxygen <=> Methylimidazole acetaldehyde + Ammonia + Hydrogen peroxide (R04674, EC 1.4.3.4). Catalysed by monoamine oxidase: HU754_028225.
  Mannitol <=> D-Mannitol 1-phosphate. D-Mannitol 1-phosphate + H2O <=> Mannitol + Orthophosphate (R02167, EC 3.1.3.22). Catalysed by mannitol-1-/sugar-/sorbitol-6-phosphatase: HU754_011840.
  trans-Aconitate <=> cis-Aconitate (R02244, EC 5.3.3.7). Catalysed by aconitate Delta-isomerase: HU754_004005.
  (S)-Lactaldehyde <=> (S)-Lactate. (S)-Lactaldehyde + NAD+ + H2O <=> (S)-Lactate + NADH + H+ (R01446, EC 1.2.1.22). Catalysed by lactaldehyde dehydrogenase / glycolaldehyde dehydrogenase: aldA.
  Nicotinamide-beta-riboside <=> Nicotinamide D-ribonucleotide. Nicotinamide D-ribonucleotide + H2O <=> Nicotinamide-beta-riboside + Orthophosphate (R02323, EC 3.1.3.5). Catalysed by 5'-nucleotidase: HU754_021265; 5'/3'-nucleotidase: surE.
  Nicotinamide D-ribonucleotide <=> NAD+. NAD+ + H2O <=> AMP + Nicotinamide D-ribonucleotide (R00103, EC 3.6.1.22, 3.6.1.9). Catalysed by NAD+ diphosphatase: nudC; nucleoside triphosphate diphosphatase: mazG.
  Nicotinamide D-ribonucleotide <=> NAD+. ATP + Nicotinamide D-ribonucleotide <=> Diphosphate + NAD+ (R00137, EC 2.7.7.18). Catalysed by nicotinate-nucleotide adenylyltransferase: nadD.
  Nicotinamide D-ribonucleotide <=> Nicotinate D-ribonucleotide. Nicotinamide D-ribonucleotide + H2O <=> Nicotinate D-ribonucleotide + Ammonia (R02322, EC 3.5.1.42). Catalysed by nicotinamide-nucleotide amidase: HU754_007375.
  Deoxyuridine <=> dUMP. dUMP + H2O <=> Deoxyuridine + Orthophosphate (R02102, EC 3.1.3.5). Catalysed by 5'-nucleotidase: HU754_021265; 5'/3'-nucleotidase: surE.
  (R)-S-Lactoylglutathione <=> Methylglyoxal. (R)-S-Lactoylglutathione <=> Glutathione + Methylglyoxal (R02530, EC 4.4.1.5). Catalysed by lactoylglutathione lyase: gloA (HU754_013510).
  2-Keto-D-gluconic acid <=> 6-Phospho-2-dehydro-D-gluconate. ATP + 2-Keto-D-gluconic acid <=> ADP + 6-Phospho-2-dehydro-D-gluconate (R02658, EC 2.7.1.13). Catalysed by dehydrogluconokinase: HU754_013595.
  6-Phospho-2-dehydro-D-gluconate <=> 6-Phospho-D-gluconate. 6-Phospho-D-gluconate + NAD+ <=> 6-Phospho-2-dehydro-D-gluconate + NADH + H+ (R02032, EC 1.1.1.43). Catalysed by phosphogluconate 2-dehydrogenase: HU754_013585.
  6-Phospho-2-dehydro-D-gluconate <=> 6-Phospho-D-gluconate. 6-Phospho-D-gluconate + NADP+ <=> 6-Phospho-2-dehydro-D-gluconate + NADPH + H+ (R02034, EC 1.1.1.43). Catalysed by phosphogluconate 2-dehydrogenase: HU754_013585.
  beta-D-Fructose 6-phosphate <=> alpha-D-Glucose 6-phosphate. alpha-D-Glucose 6-phosphate <=> beta-D-Fructose 6-phosphate (R02740, EC 5.3.1.9). Catalysed by glucose-6-phosphate isomerase: pgi.
  2-Deoxy-D-ribose 5-phosphate <=> Deoxyribose. 2-Deoxy-D-ribose 5-phosphate + ADP <=> Deoxyribose + ATP (R02750, EC 2.7.1.15). Catalysed by ribokinase: rbsK.
  3-Oxoacyl-[acyl-carrier protein] <=> (3R)-3-Hydroxyacyl-[acyl-carrier protein]. (3R)-3-Hydroxyacyl-[acyl-carrier protein] + NADP+ <=> 3-Oxoacyl-[acyl-carrier protein] + NADPH + H+ (R02767, EC 1.1.1.100). Catalysed by 3-oxoacyl-[acyl-carrier protein] reductase: fabG, HU754_004715, HU754_004985, HU754_010350, HU754_014690, HU754_023765.
  (3R)-3-Hydroxyacyl-[acyl-carrier protein] <=> trans-2,3-Dehydroacyl-[acyl-carrier protein]. (3R)-3-Hydroxyacyl-[acyl-carrier protein] <=> trans-2,3-Dehydroacyl-[acyl-carrier protein] + H2O (R10208, EC 4.2.1.59). Catalysed by 3-hydroxyacyl-[acyl-carrier protein] dehydratase / trans-2-decenoyl-[acyl-carrier protein] isomerase: fabA; 3-hydroxyacyl-[acyl-carrier-protein] dehydratase: fabZ.
  UDP-N-acetylmuramoyl-L-alanine <=> UDP-N-acetylmuramoyl-L-alanyl-D-glutamate. ATP + UDP-N-acetylmuramoyl-L-alanine + D-Glutamate <=> ADP + Orthophosphate + UDP-N-acetylmuramoyl-L-alanyl-D-glutamate (R02783, EC 6.3.2.9). Catalysed by UDP-N-acetylmuramoylalanine--D-glutamate ligase: murD (HU754_024765).
  UDP-N-acetylmuramoyl-L-alanyl-gamma-D-glutamyl-L-lysine <=> UDPMurNAc(oyl-L-Ala-D-gamma-Glu-L-Lys-D-Ala-D-Ala). ATP + UDP-N-acetylmuramoyl-L-alanyl-gamma-D-glutamyl-L-lysine + D-Alanyl-D-alanine <=> ADP + Orthophosphate + UDPMurNAc(oyl-L-Ala-D-gamma-Glu-L-Lys-D-Ala-D-Ala) (R04573, EC 6.3.2.10). Catalysed by UDP-N-acetylmuramoyl-tripeptide--D-alanyl-D-alanine ligase: HU754_024775.
  UDPMurNAc(oyl-L-Ala-D-gamma-Glu-L-Lys-D-Ala-D-Ala) <=> MurAc(oyl-L-Ala-D-gamma-Glu-L-Lys-D-Ala-D-Ala)-diphospho-undecaprenol. UDPMurNAc(oyl-L-Ala-D-gamma-Glu-L-Lys-D-Ala-D-Ala) + di-trans,poly-cis-Undecaprenyl phosphate <=> UMP + MurAc(oyl-L-Ala-D-gamma-Glu-L-Lys-D-Ala-D-Ala)-diphospho-undecaprenol (R05629, EC 2.7.8.13). Catalysed by phospho-N-acetylmuramoyl-pentapeptide-transferase: mraY.
  MurAc(oyl-L-Ala-D-gamma-Glu-L-Lys-D-Ala-D-Ala)-diphospho-undecaprenol <=> Undecaprenyl-diphospho-N-acetylmuramoyl-(N-acetylglucosamine)-L-alanyl-gamma-D-glutamyl-L-lysyl-D-alanyl-D-alanine. MurAc(oyl-L-Ala-D-gamma-Glu-L-Lys-D-Ala-D-Ala)-diphospho-undecaprenol + UDP-N-acetyl-alpha-D-glucosamine <=> Undecaprenyl-diphospho-N-acetylmuramoyl-(N-acetylglucosamine)-L-alanyl-gamma-D-glutamyl-L-lysyl-D-alanyl-D-alanine + UDP (R05662, EC 2.4.1.227). Catalysed by UDP-N-acetylglucosamine--N-acetylmuramyl-(pentapeptide) pyrophosphoryl-undecaprenol N-acetylglucosamine transferase: murG.
  XTP <=> Xanthosine 5'-phosphate. XTP + H2O <=> Xanthosine 5'-phosphate + Diphosphate (R02720, EC 3.6.1.66). Catalysed by XTP/dITP diphosphohydrolase: rdgB.
  5-Hydroxyindoleacetaldehyde <=> Serotonin. Serotonin + H2O + Oxygen <=> 5-Hydroxyindoleacetaldehyde + Ammonia + Hydrogen peroxide (R02908, EC 1.4.3.4). Catalysed by monoamine oxidase: HU754_028225.
  Pantetheine <=> Pantetheine 4'-phosphate. ATP + Pantetheine <=> ADP + Pantetheine 4'-phosphate (R02971, EC 2.7.1.33). Catalysed by type III pantothenate kinase: HU754_027220.
  UDP-N-acetylmuramoyl-L-alanine <=> UDP-N-acetylmuramate. ATP + UDP-N-acetylmuramate + L-Alanine <=> ADP + Orthophosphate + UDP-N-acetylmuramoyl-L-alanine (R03193, EC 6.3.2.8). Catalysed by UDP-N-acetylmuramate--alanine ligase: murC (HU754_024750).
  4-Trimethylammoniobutanal <=> 4-Trimethylammoniobutanoate. 4-Trimethylammoniobutanal + NAD+ + H2O <=> 4-Trimethylammoniobutanoate + NADH + H+ (R03283, EC 1.2.1.3). Catalysed by aldehyde dehydrogenase (NAD+): HU754_014425.
  4-Trimethylammoniobutanoate <=> Carnitine. 4-Trimethylammoniobutanoate + 2-Oxoglutarate + Oxygen <=> Carnitine + Succinate + CO2 (R02397, EC 1.14.11.1). Catalysed by gamma-butyrobetaine dioxygenase: HU754_027970.
  2-Carboxy-2,5-dihydro-5-oxofuran-2-acetate <=> 3-Carboxy-cis,cis-muconate (R03307, EC 5.5.1.2). Catalysed by 3-carboxy-cis,cis-muconate cycloisomerase: HU754_007870.
  3-Carboxy-cis,cis-muconate <=> 3,4-Dihydroxybenzoate. 3,4-Dihydroxybenzoate + Oxygen <=> 3-Carboxy-cis,cis-muconate (R01631, EC 1.13.11.3). Catalysed by protocatechuate 3,4-dioxygenase, alpha subunit: pcaG (HU754_007860); protocatechuate 3,4-dioxygenase, beta subunit: pcaH (HU754_007855).
  2-Carboxy-2,5-dihydro-5-oxofuran-2-acetate <=> 2-Oxo-2,3-dihydrofuran-5-acetate. 2-Carboxy-2,5-dihydro-5-oxofuran-2-acetate <=> 2-Oxo-2,3-dihydrofuran-5-acetate + CO2 (R03470, EC 4.1.1.44). Catalysed by 4-carboxymuconolactone decarboxylase: HU754_005615, pcaC (HU754_007880), HU754_017435.
  3'-AMP <=> Adenosine. 3'-AMP + H2O <=> Adenosine + Orthophosphate (R01562, EC 3.1.3.6). Catalysed by 5'/3'-nucleotidase: surE.
  3'-UMP <=> Uridine. 3'-UMP + H2O <=> Uridine + Orthophosphate (R01877, EC 3.1.3.6). Catalysed by 5'/3'-nucleotidase: surE.
  Cyanate <=> Carbamate. Cyanate + H+ + HCO3- <=> CO2 + Carbamate (R03546, EC 4.2.1.104). Catalysed by cyanate lyase: cynS (HU754_018280).
  Carbamate <=> Carbamoyl phosphate. ATP + Carbamate <=> ADP + Carbamoyl phosphate (R01395, EC 2.7.2.2, 6.3.5.5). Catalysed by carbamate kinase: arcC; carbamoyl-phosphate synthase large subunit: carB; carbamoyl-phosphate synthase small subunit: carA.
  Hydrogen selenide <=> Selenophosphoric acid. ATP + Hydrogen selenide + H2O <=> AMP + Selenophosphoric acid + Orthophosphate (R03595, EC 2.7.9.3). Catalysed by selenide, water dikinase: selD (HU754_020045).
  Selenophosphoric acid <=> L-Selenocysteinyl-tRNA(Sec). L-Seryl-tRNA(Sec) + Selenophosphoric acid <=> L-Selenocysteinyl-tRNA(Sec) + Orthophosphate (R08219, EC 2.9.1.1). Catalysed by L-seryl-tRNA(Ser) seleniumtransferase: selA (HU754_014130).
  Glutaminyl-tRNA <=> L-Glutamine. ATP + L-Glutamine + tRNA(Gln) <=> AMP + Diphosphate + Glutaminyl-tRNA (R03652, EC 6.1.1.18). Catalysed by glutaminyl-tRNA synthetase: HU754_011325.
  5,6-Dihydroxyindole <=> Indole-5,6-quinone. 2 5,6-Dihydroxyindole + Oxygen <=> 2 Indole-5,6-quinone + 2 H2O (R04884, EC 1.14.18.1). Catalysed by tyrosinase: HU754_014905, HU754_027935.
  Aminoacetone <=> Methylglyoxal. Aminoacetone + H2O + Oxygen <=> Methylglyoxal + Ammonia + Hydrogen peroxide (R02529, EC 1.4.3.4). Catalysed by monoamine oxidase: HU754_028225.
  Phylloquinone <=> Phylloquinol. Phylloquinone + NADH + H+ <=> Phylloquinol + NAD+ (R03816, EC 1.6.5.2). Catalysed by NAD(P)H dehydrogenase (quinone): HU754_005015, HU754_012355; NAD(P)H dehydrogenase (quinone): wrbA.
  Glutaminyl-tRNA <=> L-Glutamyl-tRNA(Gln). Glutaminyl-tRNA + L-Glutamate + Orthophosphate + ADP <=> L-Glutamyl-tRNA(Gln) + L-Glutamine + ATP + H2O (R03905, EC 6.3.5.7). Catalysed by aspartyl-tRNA(Asn)/glutamyl-tRNA(Gln) amidotransferase subunit A: gatA (HU754_005635); aspartyl-tRNA(Asn)/glutamyl-tRNA(Gln) amidotransferase subunit B: gatB (HU754_005630); aspartyl-tRNA(Asn)/glutamyl-tRNA(Gln) amidotransferase subunit C: gatC (HU754_005640).
  3'-CMP <=> Cytidine. 3'-CMP + H2O <=> Cytidine + Orthophosphate (R02370, EC 3.1.3.6). Catalysed by 5'/3'-nucleotidase: surE.
  2-Hydroxyglutarate <=> 2-Hydroxyglutaryl-CoA. Acetyl-CoA + 2-Hydroxyglutarate <=> Acetate + 2-Hydroxyglutaryl-CoA (R04000, EC 2.8.3.12). Catalysed by glutaconate CoA-transferase, subunit B: HU754_007845.
  3-Hydroxyisovaleryl-CoA <=> 3-Methylcrotonyl-CoA. 3-Hydroxyisovaleryl-CoA <=> 3-Methylcrotonyl-CoA + H2O (R04137, EC 4.2.1.17). Catalysed by enoyl-CoA hydratase: HU754_015430; 3-hydroxyacyl-CoA dehydrogenase / enoyl-CoA hydratase / 3-hydroxybutyryl-CoA epimerase: HU754_010275; 3-hydroxyacyl-CoA dehydrogenase / enoyl-CoA hydratase / 3-hydroxybutyryl-CoA epimerase / enoyl-CoA isomerase: fadB.
  2-Aminoethylphosphonate <=> Phosphonoacetaldehyde. 2-Aminoethylphosphonate + Pyruvate <=> Phosphonoacetaldehyde + L-Alanine (R04152, EC 2.6.1.37). Catalysed by 2-aminoethylphosphonate-pyruvate transaminase: HU754_011060.
  (2S,3S)-3-Hydroxy-2-methylbutanoyl-CoA <=> 2-Methylacetoacetyl-CoA. (2S,3S)-3-Hydroxy-2-methylbutanoyl-CoA + NAD+ <=> 2-Methylacetoacetyl-CoA + NADH + H+ (R04203, EC 1.1.1.35). Catalysed by 3-hydroxyacyl-CoA dehydrogenase / enoyl-CoA hydratase / 3-hydroxybutyryl-CoA epimerase: HU754_010275; 3-hydroxyacyl-CoA dehydrogenase / enoyl-CoA hydratase / 3-hydroxybutyryl-CoA epimerase / enoyl-CoA isomerase: fadB.
  (2S,3S)-3-Hydroxy-2-methylbutanoyl-CoA <=> 2-Methylbut-2-enoyl-CoA. (2S,3S)-3-Hydroxy-2-methylbutanoyl-CoA <=> 2-Methylbut-2-enoyl-CoA + H2O (R04204, EC 4.2.1.17). Catalysed by enoyl-CoA hydratase: HU754_015430; 3-hydroxyacyl-CoA dehydrogenase / enoyl-CoA hydratase / 3-hydroxybutyryl-CoA epimerase: HU754_010275; 3-hydroxyacyl-CoA dehydrogenase / enoyl-CoA hydratase / 3-hydroxybutyryl-CoA epimerase / enoyl-CoA isomerase: fadB.
  2-Methylbut-2-enoyl-CoA <=> (S)-2-Methylbutanoyl-CoA. (S)-2-Methylbutanoyl-CoA + Acceptor <=> 2-Methylbut-2-enoyl-CoA + Reduced acceptor (R03172, EC 1.3.8.1, 1.3.8.7). Catalysed by butyryl-CoA dehydrogenase: HU754_015435; acyl-CoA dehydrogenase: HU754_010650, HU754_011225.
  5-Hydroxyindoleacetaldehyde <=> 5-Hydroxyindoleacetate. 5-Hydroxyindoleacetaldehyde + NAD+ + H2O <=> 5-Hydroxyindoleacetate + H+ + NADH (R04903, EC 1.2.1.3). Catalysed by aldehyde dehydrogenase (NAD+): HU754_014425.
  5-Hydroxykynurenamine <=> 4,6-Dihydroxyquinoline. 5-Hydroxykynurenamine + H2O + Oxygen <=> 4,6-Dihydroxyquinoline + Ammonia + Hydrogen peroxide + H2O (R04908, EC 1.4.3.4). Catalysed by monoamine oxidase: HU754_028225.
  Se-Methyl-L-selenocysteine <=> Methaneselenol. Se-Methyl-L-selenocysteine + H2O <=> Pyruvate + Ammonia + Methaneselenol (R09366, EC 4.4.1.1). Catalysed by cystathionine gamma-lyase: HU754_017530.
  L-Selenocystathionine <=> Selenohomocysteine. L-Selenocystathionine + H2O <=> Selenohomocysteine + Ammonia + Pyruvate (R04941, EC 4.4.1.13). Catalysed by cysteine-S-conjugate beta-lyase: HU754_014105.
  Selenohomocysteine <=> L-Selenomethionine. Selenohomocysteine + 5-Methyltetrahydropteroyltri-L-glutamate <=> L-Selenomethionine + Tetrahydropteroyltri-L-glutamate (R09365, EC 2.1.1.13, 2.1.1.14). Catalysed by 5-methyltetrahydrofolate--homocysteine methyltransferase: metH; 5-methyltetrahydropteroyltriglutamate--homocysteine methyltransferase: metE.
  L-Selenomethionine <=> Methaneselenol. L-Selenomethionine + H2O <=> Methaneselenol + Ammonia + 2-Oxobutanoate (R04770, EC 4.4.1.1). Catalysed by cystathionine gamma-lyase: HU754_017530.
  L-Selenomethionine <=> Selenomethionyl-tRNA(Met). ATP + L-Selenomethionine + tRNA(Met) <=> AMP + Diphosphate + Selenomethionyl-tRNA(Met) (R04773, EC 6.1.1.10). Catalysed by methionyl-tRNA synthetase: metG (HU754_023775).
  Guanosine 3'-phosphate <=> Guanosine. Guanosine 3'-phosphate + H2O <=> Guanosine + Orthophosphate (R02148, EC 3.1.3.6). Catalysed by 5'/3'-nucleotidase: surE.
  trans-3-Chloroacrylic acid <=> trans-3-Chloroallyl aldehyde. trans-3-Chloroallyl aldehyde + H2O <=> trans-3-Chloroacrylic acid + 2 H+ (R05237, EC 1.2.1.3). Catalysed by aldehyde dehydrogenase (NAD+): HU754_014425.
  trans-3-Chloroallyl aldehyde <=> trans-3-Chloro-2-propene-1-ol. trans-3-Chloro-2-propene-1-ol + NAD+ <=> trans-3-Chloroallyl aldehyde + NADH + H+ (R05233, EC 1.1.1.1). Catalysed by S-(hydroxymethyl)glutathione dehydrogenase / alcohol dehydrogenase: HU754_007150; alcohol dehydrogenase: yiaY.
  cis-3-Chloroacrylic acid <=> cis-3-Chloroallyl aldehyde. cis-3-Chloroallyl aldehyde + H2O <=> cis-3-Chloroacrylic acid + 2 H+ (R05238, EC 1.2.1.3). Catalysed by aldehyde dehydrogenase (NAD+): HU754_014425.
  cis-3-Chloroallyl aldehyde <=> cis-3-Chloro-2-propene-1-ol. cis-3-Chloro-2-propene-1-ol + NAD+ <=> cis-3-Chloroallyl aldehyde + NADH + H+ (R05234, EC 1.1.1.1). Catalysed by S-(hydroxymethyl)glutathione dehydrogenase / alcohol dehydrogenase: HU754_007150; alcohol dehydrogenase: yiaY.
  Chloroacetic acid <=> Chloroacetaldehyde. Chloroacetaldehyde + NAD+ + H2O <=> Chloroacetic acid + NADH + H+ (R05286, EC 1.2.1.3). Catalysed by aldehyde dehydrogenase (NAD+): HU754_014425.
  Chloroacetic acid <=> Glycolate. Chloroacetic acid + H2O <=> Glycolate + Hydrochloric acid (R05287, EC 3.8.1.2, 3.8.1.3). Catalysed by 2-haloacid dehalogenase: HU754_020255; haloacetate dehalogenase: HU754_020840.
  D-Galactarate <=> 5-Dehydro-4-deoxy-D-glucarate. D-Galactarate <=> 5-Dehydro-4-deoxy-D-glucarate + H2O (R05608, EC 4.2.1.42). Catalysed by galactarate dehydratase: garD (HU754_005605).
  Cobalt-precorrin 3 <=> Cobalt-precorrin 4. Cobalt-precorrin 3 + S-Adenosyl-L-methionine <=> Cobalt-precorrin 4 + S-Adenosyl-L-homocysteine (R05809, EC 2.1.1.131). Catalysed by cobalt-precorrin 5A hydrolase / cobalt-factor III methyltransferase / precorrin-3B C17-methyltransferase: cobJ.
  L-Allothreonine <=> Glycine. L-Allothreonine <=> Glycine + Acetaldehyde (R06171, EC 4.1.2.48). Catalysed by threonine aldolase: ltaE, HU754_027860.
  2-Fluorobenzoate <=> 2-Fluorocyclohexadiene-cis,cis-1,2-diol-1-carboxylate. 2-Fluorobenzoate + NADH + H+ + Oxygen <=> 2-Fluorocyclohexadiene-cis,cis-1,2-diol-1-carboxylate + NAD+ (R08100, EC 1.14.12.10). Catalysed by benzoate/toluate 1,2-dioxygenase subunit alpha: benA; benzoate/toluate 1,2-dioxygenase subunit beta: benB; benzoate/toluate 1,2-dioxygenase reductase component: HU754_016975.
  3-Fluorobenzoate <=> 5-Fluorocyclohexadiene-cis,cis-1,2-diol-1-carboxylate. 3-Fluorobenzoate + NADH + H+ + Oxygen <=> 5-Fluorocyclohexadiene-cis,cis-1,2-diol-1-carboxylate + NAD+ (R08109, EC 1.14.12.10). Catalysed by benzoate/toluate 1,2-dioxygenase subunit alpha: benA; benzoate/toluate 1,2-dioxygenase subunit beta: benB; benzoate/toluate 1,2-dioxygenase reductase component: HU754_016975.
  5-Fluorocyclohexadiene-cis,cis-1,2-diol-1-carboxylate <=> 4-Fluorocatechol. 5-Fluorocyclohexadiene-cis,cis-1,2-diol-1-carboxylate + NAD+ <=> 4-Fluorocatechol + NADH + CO2 + H+ (R08112, EC 1.3.1.25). Catalysed by dihydroxycyclohexadiene carboxylate dehydrogenase: HU754_016970.
  4-Fluorocatechol <=> 3-Fluoro-cis,cis-muconate. 4-Fluorocatechol + Oxygen <=> 3-Fluoro-cis,cis-muconate (R08115, EC 1.13.11.1). Catalysed by catechol 1,2-dioxygenase: catA.
  3-Fluoro-cis,cis-muconate <=> 4-Fluoromuconolactone (R08116, EC 5.5.1.1). Catalysed by muconate cycloisomerase: HU754_016965.
  4-Fluorobenzoate <=> 4-Fluorocyclohexadiene-cis,cis-1,2-diol-1-carboxylate. 4-Fluorobenzoate + NADH + H+ + Oxygen <=> 4-Fluorocyclohexadiene-cis,cis-1,2-diol-1-carboxylate + NAD+ (R08110, EC 1.14.12.10). Catalysed by benzoate/toluate 1,2-dioxygenase subunit alpha: benA; benzoate/toluate 1,2-dioxygenase subunit beta: benB; benzoate/toluate 1,2-dioxygenase reductase component: HU754_016975.
  4-Fluorocyclohexadiene-cis,cis-1,2-diol-1-carboxylate <=> 4-Fluorocatechol. 4-Fluorocyclohexadiene-cis,cis-1,2-diol-1-carboxylate + NAD+ <=> 4-Fluorocatechol + NADH + CO2 + H+ (R08113, EC 1.3.1.25). Catalysed by dihydroxycyclohexadiene carboxylate dehydrogenase: HU754_016970.
  Ethanol <=> Acetaldehyde. Ethanol + Ubiquinone <=> Acetaldehyde + Ubiquinol (R09479, EC 1.1.5.5). Catalysed by alcohol dehydrogenase (quinone), cytochrome c subunit: HU754_001460.
  Linamarin <=> Acetone cyanohydrin. Linamarin + H2O <=> Acetone cyanohydrin + beta-D-Glucose (R10040, EC 3.2.1.21). Catalysed by beta-glucosidase: bglX.
  (2-Amino-1-hydroxyethyl)phosphonate <=> Glycine. (2-Amino-1-hydroxyethyl)phosphonate + Oxygen <=> Glycine + Orthophosphate (R10722, EC 1.13.11.78). Catalysed by 2-amino-1-hydroxyethylphosphonate dioxygenase (glycine-forming): HU754_028605.
  L-Allothreonine <=> L-2-Amino-3-oxobutanoic acid. L-Allothreonine + NADP+ <=> L-2-Amino-3-oxobutanoic acid + NADPH + H+ (R10851, EC 1.1.1.381). Catalysed by 3-hydroxy acid dehydrogenase / malonic semialdehyde reductase: HU754_004210.
  (S)-2-Aminobutanoate <=> 2-Oxobutanoate. (S)-2-Aminobutanoate + 2-Oxoglutarate <=> 2-Oxobutanoate + L-Glutamate (R10991, EC 2.6.1.42). Catalysed by branched-chain amino acid aminotransferase: HU754_012060.
  (S)-2-Aminobutanoate <=> gamma-L-Glutamyl-L-2-aminobutyrate. ATP + L-Glutamate + (S)-2-Aminobutanoate <=> ADP + Orthophosphate + gamma-L-Glutamyl-L-2-aminobutyrate (R10993, EC 6.3.2.2). Catalysed by glutamate---cysteine ligase: gshA.
  gamma-L-Glutamyl-L-2-aminobutyrate <=> Ophthalmate. ATP + gamma-L-Glutamyl-L-2-aminobutyrate + Glycine <=> ADP + Orthophosphate + Ophthalmate (R10994, EC 6.3.2.3). Catalysed by glutathione synthase: gshB.
  H. pylori KDO2-lipid IVA <=> Stearoyl-KDO2-lipid IVA. Octadecanoyl-[acyl-carrier protein] + H. pylori KDO2-lipid IVA <=> Stearoyl-KDO2-lipid IVA + Acyl-carrier protein (R12193, EC 2.3.1.-). Catalysed by Kdo2-lipid IVA lauroyltransferase/acyltransferase: HU754_001095.
  Acyl-[acyl-carrier protein] <=> Acyl phosphate. Acyl-[acyl-carrier protein] + Orthophosphate <=> Acyl phosphate + Acyl-carrier protein (R12240, EC 2.3.1.274). Catalysed by phosphate acyltransferase: plsX (HU754_021960).
  Daidzin <=> Daidzein. Daidzin + H2O <=> Daidzein + beta-D-Glucose (R13051, EC 3.2.1.21). Catalysed by beta-glucosidase: bglX.
  2-Aminoethylphosphonate <=> Phosphonoacetaldehyde. 2-Aminoethylphosphonate + Oxygen + H2O <=> Phosphonoacetaldehyde + Ammonia + Hydrogen peroxide (R13389, EC 1.5.3.27). Catalysed by 2-(methylaminoethyl)phosphonate oxidase: HU754_028610.
  Acyl-[acyl-carrier protein] + Malonyl-[acyl-carrier protein] <=> 3-Oxoacyl-[acyl-carrier protein] + CO2 + Acyl-carrier protein (R02768, EC 2.3.1.179, 2.3.1.41). Catalysed by 3-oxoacyl-[acyl-carrier-protein] synthase I: HU754_003230, fabB; 3-oxoacyl-[acyl-carrier-protein] synthase II: HU754_003215, HU754_004970, fabF.

Other genes on the map:
  ccoN (HU754_010735): cytochrome-c oxidase, cbb3-type subunit I [K00404; EC 7.1.1.9]
  ccoN (HU754_010755): cytochrome-c oxidase, cbb3-type subunit I [K00404; EC 7.1.1.9]
  ccoN (HU754_016065): cytochrome-c oxidase, cbb3-type subunit I [K00404; EC 7.1.1.9]
  ccoO (HU754_010730): cytochrome-c oxidase, cbb3-type subunit II [K00405]
  ccoO (HU754_010750): cytochrome-c oxidase, cbb3-type subunit II [K00405]
  ccoP (HU754_010720): cytochrome-c oxidase, cbb3-type subunit III [K00406]
  ccoP (HU754_010740): cytochrome-c oxidase, cbb3-type subunit III [K00406]
  HU754_010725: CcoQ/FixQ family Cbb3-type cytochrome c oxidase assembly chaperone [K00407]
  HU754_010745: cbb3-type cytochrome c oxidase subunit 3 [K00407]
  petA (HU754_024855): ubiquinol-cytochrome c reductase iron-sulfur subunit [K00411; EC 7.1.1.8]
  HU754_024850: cytochrome bc complex cytochrome b subunit [K00412]
  HU754_024845: cytochrome c1 [K00413]
  HU754_002010: fatty acid desaturase [K00507; EC 1.14.19.1]
  atpB (HU754_000985): F0F1 ATP synthase subunit [K02108]
  atpE (HU754_000980): F0F1 ATP synthase subunit [K02110]
  atpA (HU754_000965): F0F1 ATP synthase subunit alpha [K02111; EC 7.1.2.2, 7.2.2.1]
  atpD (HU754_000955): F0F1 ATP synthase subunit beta [K02112; EC 7.1.2.2, 7.2.2.1]
  HU754_000970: F0F1 ATP synthase subunit delta [K02113]
  HU754_000950: F0F1 ATP synthase subunit epsilon [K02114]
  atpG (HU754_000960): F0F1 ATP synthase subunit gamma [K02115]
  HU754_001415: cytochrome c oxidase assembly protein [K02258]
  ctaD (HU754_001420): cytochrome c oxidase subunit I [K02274; EC 7.1.1.9]
  coxB (HU754_001425): cytochrome c oxidase subunit II [K02275; EC 7.1.1.9]
  HU754_001410: cytochrome c oxidase subunit 3 [K02276; EC 7.1.1.9]
  cyoC (HU754_024610): cytochrome o ubiquinol oxidase subunit III [K02299]
  cyoD (HU754_024605): cytochrome o ubiquinol oxidase subunit IV [K02300]
  waaC (HU754_003440): lipopolysaccharide heptosyltransferase I [K02841; EC 2.4.99.23]
  waaF (HU754_003435): lipopolysaccharide heptosyltransferase II [K02843; EC 2.4.99.24]
  HU754_003445: glycosyltransferase family 4 protein [K02844; EC 2.4.1.-]
  rfaP (HU754_003450): lipopolysaccharide core heptose(I) kinase RfaP [K02848; EC 2.7.1.235]
  HU754_024785: penicillin-binding protein 2 [K03587; EC 3.4.16.4]
  mtgA (HU754_028450): monofunctional biosynthetic peptidoglycan transglycosylase [K03814; EC 2.4.99.28]
  HU754_016725: NAD(P)/FAD-dependent oxidoreductase [K03885; EC 1.6.5.9]
  HU754_025650: NAD(P)/FAD-dependent oxidoreductase [K03885; EC 1.6.5.9]
  mrcB (HU754_025445): penicillin-binding protein 1B [K05365; EC 2.4.99.28, 3.4.16.4]
  HU754_003130: penicillin-binding protein 1A [K05366; EC 2.4.99.28, 3.4.16.4]
  mrdA (HU754_020730): penicillin-binding protein 2 [K05515; EC 3.4.16.4]
  mrdA (HU754_026550): penicillin-binding protein 2 [K05515; EC 3.4.16.4]
  HU754_003990: D-alanyl-D-alanine carboxypeptidase [K07258; EC 3.4.16.4]
  HU754_026530: D-alanyl-D-alanine carboxypeptidase [K07258; EC 3.4.16.4]
  dacB (HU754_010555): D-alanyl-D-alanine carboxypeptidase/D-alanyl-D-alanine-endopeptidase [K07259; EC 3.4.16.4, 3.4.21.-]
  HU754_011750: cytochrome c family protein [K08738]
  HU754_023640: cache domain-containing protein [K08738]
  HU754_010895: SidA/IucD/PvdA family monooxygenase [K10531; EC 1.14.13.195, 1.14.13.196]
  HU754_026185: alpha-glucosidase [K15922; EC 3.2.1.199]
  HU754_023075: AGE family epimerase/isomerase [K18479; EC 5.3.1.31]
  HU754_028580: haloacid dehalogenase-like hydrolase [K21830; EC 3.1.3.75]

Modules complete in this genome:
  Valine/isoleucine biosynthesis, pyruvate => valine / 2-oxobutanoate => isoleucine (M00019)
  Serine biosynthesis, glycerate-3P => serine (M00020)
  Cysteine biosynthesis, serine => cysteine (M00021)
  Shikimate pathway, phosphoenolpyruvate + erythrose-4P => chorismate (M00022)
  Tryptophan biosynthesis, chorismate => tryptophan (M00023)
  Phenylalanine biosynthesis, chorismate => phenylpyruvate => phenylalanine (M00024)
  Riboflavin biosynthesis, plants and bacteria, GTP => riboflavin/FMN/FAD (M00125)
  Tetrahydrofolate biosynthesis, GTP => THF (M00126)
  Histidine biosynthesis, PRPP => histidine (M00026)
  Ornithine biosynthesis, glutamate => ornithine (M00028)
  Methionine degradation (M00035)
  Pyrimidine degradation, uracil => beta-alanine, thymine => 3-aminoisobutanoate (M00046)
  De novo purine biosynthesis, PRPP + glutamine => IMP (M00048)
  Adenine ribonucleotide biosynthesis, IMP => ADP,ATP (M00049)
  Guanine ribonucleotide biosynthesis, IMP => GDP,GTP (M00050)
  Pyrimidine ribonucleotide biosynthesis, UMP => UDP/UTP,CDP/CTP (M00052)
  Cytochrome c oxidase, cbb3-type (M00156)
  Deoxyribonucleotide biosynthesis, ADP/GDP/CDP/UDP => dATP/dGTP/dCTP/dUTP (M00053)
  Methionine salvage pathway (M00034)
  Leucine degradation, leucine => acetoacetate + acetyl-CoA (M00036)
  Tyrosine biosynthesis, chorismate => arogenate => tyrosine (M00040)
  beta-Oxidation, acyl-CoA synthesis (M00086)
  Polyamine biosynthesis, arginine => agmatine => putrescine => spermidine (M00133)
  CMP-KDO biosynthesis, ribulose-5P => CMP-KDO (M00063)
  Cysteine biosynthesis, homocysteine + serine => cysteine (M00338)
  Tyrosine degradation, tyrosine => homogentisate (M00044)
  Histidine degradation, histidine => N-formiminoglutamate => glutamate (M00045)
  NADH:quinone oxidoreductase, prokaryotes (M00144)
  Succinate dehydrogenase, prokaryotes (M00149)
  Citrate cycle, first carbon oxidation, oxaloacetate => 2-oxoglutarate (M00010)
  Citrate cycle, second carbon oxidation, 2-oxoglutarate => oxaloacetate (M00011)
  Glycolysis, core module involving three-carbon compounds (M00002)
  Gluconeogenesis, oxaloacetate => fructose-6P (M00003)
  Pentose phosphate pathway (Pentose phosphate cycle) (M00004)
  PRPP biosynthesis, ribose-5P => PRPP (M00005)
  Pentose phosphate pathway, oxidative phase, glucose-6P => ribulose-5P (M00006)
  NAD biosynthesis, aspartate => quinolinate => NAD (M00115)
  Ubiquinone biosynthesis, prokaryotes, chorismate (+ polyprenyl-PP) => ubiquinol (M00117)
  Glutathione biosynthesis, glutamate => glutathione (M00118)
  Pantothenate biosynthesis, valine/L-aspartate => pantothenate (M00119)
  Pentose phosphate pathway, non-oxidative phase, fructose-6P => ribose-5P (M00007)
  Entner-Doudoroff pathway, glucose-6P => glyceraldehyde-3P + pyruvate (M00008)
  Citrate cycle (TCA cycle, Krebs cycle) (M00009)
  Proline biosynthesis, glutamate => proline (M00015)
  Lysine biosynthesis, succinyl-DAP pathway, aspartate => lysine (M00016)
  Threonine biosynthesis, aspartate => homoserine => threonine (M00018)
  Coenzyme A biosynthesis, pantothenate => CoA (M00120)
  Heme biosynthesis, plants and bacteria, glutamate => heme (M00121)
  Cobalamin biosynthesis, cobyrinate a,c-diamide => cobalamin (M00122)
  Biotin biosynthesis, pimeloyl-ACP/CoA => biotin (M00123)
  Pyridoxal phosphate biosynthesis, erythrose-4P => pyridoxal-P (M00124)
  Assimilatory sulfate reduction, sulfate => H2S (M00176)
  Cytochrome bc1 complex respiratory unit (M00151)
  Cytochrome c oxidase, prokaryotes (M00155)
  UDP-Glc biosynthesis, Glc => UDP-Glc (M00549)
  Galactonate degradation, De Ley-Doudoroff pathway, galactonate => glycerate-3P (M00552)
  Betaine biosynthesis, choline => betaine (M00555)
  Glycine cleavage system (M00621)
  Und-P-alpha-L-Ara4N biosynthesis, UDP-Glc => UDP-L-Ara4FN => Und-P-alpha-L-Ara4N (M00761)
  Cytochrome o ubiquinol oxidase (M00417)
  Assimilatory nitrate reduction, nitrate => ammonia (M00531)
  Benzoate degradation, benzoate => catechol / methylbenzoate => methylcatechol (M00551)
  Catechol ortho-cleavage, catechol => 3-oxoadipate (M00568)
  Isoleucine biosynthesis, threonine => 2-oxobutanoate => isoleucine (M00570)
  Pimeloyl-ACP biosynthesis, BioC-BioH pathway, malonyl-ACP => pimeloyl-ACP (M00572)
  F-type ATPase, prokaryotes and chloroplasts (M00157)
  Leucine biosynthesis, 2-oxoisovalerate => 2-oxoisocaproate (M00432)
  Fatty acid biosynthesis, initiation (M00082)
  Fatty acid biosynthesis, elongation (M00083)
  Pyruvate oxidation, pyruvate => acetyl-CoA (M00307)
  beta-Oxidation (M00087)
  Phosphatidylethanolamine (PE) biosynthesis, PA => PS => PE (M00093)
  Arginine biosynthesis, ornithine => arginine (M00844)
  Siroheme biosynthesis, glutamyl-tRNA => siroheme (M00846)
  dTDP-L-Rha biosynthesis, Glc-1P => dTDP-L-Rha (M00793)
  Arginine succinyltransferase pathway, arginine => glutamate (M00879)
  Lipoic acid biosynthesis, plants and bacteria, octanoyl-ACP => dihydrolipoyl-E2/H (M00881)
  Molybdenum cofactor biosynthesis, GTP => molybdenum cofactor (M00880)
  Pyrimidine deoxyribonucleotide biosynthesis, UDP => dTTP (M00938)
  Betaine degradation, bacteria, betaine => pyruvate (M00975)
  D-Arginine racemization, D-arginine => L-arginine (M00947)
  Hydroxyproline degradation, trans-4-hydroxy-L-proline => 2-oxoglutarate (M00948)
  Proline degradation, proline => glutamate (M00970)
  Lysine degradation, bacteria, L-lysine => glutarate => succinate/acetyl-CoA (M00957)
  Guanine ribonucleotide degradation, GMP => Urate (M00959)
  UDP-GlcNAc biosynthesis, prokaryotes, Fru-6P => UDP-GlcNAc (M00909)
  Adenine ribonucleotide degradation, AMP => Urate (M00958)
  UDP-MurNAc biosynthesis, Fru-6P => UDP-MurNAc (M00995)
  PreQ1 biosynthesis, GTP => 7-Aminomethyl-7-deazaguanine (M00988)
  UDP-GlcA/GalA biosynthesis, UDP-Glc => UDP-GlcA => UDP-GalA (M00999)
  UDP-QuiNAc biosynthesis, UDP-GlcNAc => UDP-QuiNAc (M01009)
  UDP-MurNAc biosynthesis, anhMurNAc => UDP-MurNAc (M00996)
  Methylcitrate cycle (M00982)
  GDP-Man biosynthesis, Fru-6P => GDP-Man (M01000)
  GDP-D-Rha biosynthesis, GDP-Man => GDP-D-Rha (M01018)
